Path2Models BMID000000142476: One carbon pool by folate
Organism: Myxococcus stipitatus (strain DSM 14675 / JCM 12634 / Mx s8)
24 reactions and 13 genes.
The model assigns no subsystems; reactions are grouped by the KEGG pathway of their KEGG reaction, so a group may be only a fragment of its pathway. Arrows are two-way because the pipeline did not curate directions.

1. 5,10-Methylenetetrahydrofolate:dUMP C-methyltransferase, EC 2.1.1.45
   (6R)-5,10-methylenetetrahydrofolate + dUMP ⇌ dTMP + dihydrofolate(2-)  (intracellular)
   Genes: MYSTI_06563

2. 5,6,7,8-tetrahydrofolate:NAD+ oxidoreductase, EC 1.5.1.3
   H(+) + NADH(2-) + dihydrofolate(2-) ⇌ (6S)-5,6,7,8-tetrahydrofolate + NAD(+)  (intracellular)
   Genes: MYSTI_06564

3. dihydrofolate:NAD+ oxidoreductase, EC 1.5.1.3
   H(+) + NADH(2-) + folate ⇌ dihydrofolate(2-) + NAD(+)  (intracellular)
   Genes: MYSTI_06564

4. 5,6,7,8-tetrahydrofolate:NADP+ oxidoreductase, EC 1.5.1.3
   H(+) + dihydrofolate(2-) + NADPH ⇌ NADP(+) + (6S)-5,6,7,8-tetrahydrofolate  (intracellular)
   Genes: MYSTI_06564

5. dihydrofolate:NADP+ oxidoreductase, EC 1.5.1.3
   H(+) + NADPH + folate ⇌ dihydrofolate(2-) + NADP(+)  (intracellular)
   Genes: MYSTI_06564

6. 5-methyltetrahydrofolate:NADP+ oxidoreductase, EC 1.5.1.20, 1.7.99.5
   H(+) + (6R)-5,10-methylenetetrahydrofolate + NADPH ⇌ 5-methyltetrahydrofolate(2-) + NADP(+)  (intracellular)
   Genes: MYSTI_03501

7. 5-Methyltetrahydrofolate:L-homocysteine S-methyltransferase, EC 2.1.1.13, 2.1.1.14
   L-methionine zwitterion + (6S)-5,6,7,8-tetrahydrofolate ⇌ homocysteine zwitterion + 5-methyltetrahydrofolate(2-)  (intracellular)
   Genes: MYSTI_02259

8. 5-methyltetrahydrofolate:NAD+ oxidoreductase, EC 1.5.1.20
   H(+) + NADH(2-) + (6R)-5,10-methylenetetrahydrofolate ⇌ 5-methyltetrahydrofolate(2-) + NAD(+)  (intracellular)
   Genes: MYSTI_03501

9. 5-methyltetrahydrofolate:ferredoxin oxidoreductase, EC 1.5.7.1
   2 H(+) + 2 reduced ferredoxin + (6R)-5,10-methylenetetrahydrofolate ⇌ 2 oxidized ferredoxin + 5-methyltetrahydrofolate(2-)  (intracellular)
   Genes: MYSTI_03501

10. 5,6,7,8-tetrahydrofolate:NAD+ oxidoreductase, EC 1.5.1.3
   2 H(+) + 2 NADH(2-) + folate ⇌ (6S)-5,6,7,8-tetrahydrofolate + 2 NAD(+)  (intracellular)
   Genes: MYSTI_06564

11. 5,10-methylenetetrahydrofolate:NAD+ oxidoreductase, EC 1.5.1.15, 1.5.1.5
   (6R)-5,10-methylenetetrahydrofolate + NAD(+) ⇌ NADH(2-) + (6R)-5,10-methenyltetrahydrofolate  (intracellular)
   Genes: MYSTI_03493 or MYSTI_04975

12. R04326, EC 2.1.2.2
   H2O + N(1)-(5-phospho-D-ribosyl)glycinamide(1-) + (6R)-5,10-methenyltetrahydrofolate ⇌ 2 H(+) + N(2)-formyl-N(1)-(5-phospho-D-ribosyl)glycinamide(2-) + (6S)-5,6,7,8-tetrahydrofolate  (intracellular)
   Genes: MYSTI_03106

13. 10-Formyltetrahydrofolate:5'-phosphoribosylglycinamide formyltransferase, EC 2.1.2.2
   H(+) + N(2)-formyl-N(1)-(5-phospho-D-ribosyl)glycinamide(2-) + (6S)-5,6,7,8-tetrahydrofolate ⇌ 10-formyltetrahydrofolate(2-) + N(1)-(5-phospho-D-ribosyl)glycinamide(1-)  (intracellular)
   Genes: MYSTI_03106 or MYSTI_00170 or MYSTI_03386

14. 10-Formyltetrahydrofolate:5'-phosphoribosyl-5-amino-4-imidazolecarboxamide formyltransferase, EC 2.1.2.3
   10-formyltetrahydrofolate(2-) + 5-amino-1-(5-phospho-D-ribosyl)imidazole-4-carboxamide(2-) ⇌ 5-formamido-1-(5-phospho-D-ribosyl)imidazole-4-carboxamide(2-) + (6S)-5,6,7,8-tetrahydrofolate  (intracellular)
   Genes: MYSTI_03386 or MYSTI_00170 or MYSTI_03106

15. 5,10-Methylenetetrahydrofolate:glycine hydroxymethyltransferase, EC 2.1.2.1
   (6R)-5,10-methylenetetrahydrofolate + H2O + glycine ⇌ L-serine + (6S)-5,6,7,8-tetrahydrofolate  (intracellular)
   Genes: MYSTI_05224 or MYSTI_03502

16. S-aminomethyldihydrolipoylprotein:(6S)-tetrahydrofolate aminomethyltransferase (ammonia-forming), EC 2.1.2.10
   NH4(+) + dihydrolipoylprotein + (6R)-5,10-methylenetetrahydrofolate ⇌ (6S)-5,6,7,8-tetrahydrofolate + S(8)-aminomethyldihydrolipoylprotein  (intracellular)
   Genes: MYSTI_03502 or MYSTI_05224

17. 10-Formyltetrahydrofolate:L-methionyl-tRNA N-formyltransferase, EC 2.1.2.9
   (6S)-5,6,7,8-tetrahydrofolate + N-formylmethionyl-tRNA(fMet) ⇌ 10-formyltetrahydrofolate(2-) + Met-tRNA(Met)  (intracellular)
   Genes: MYSTI_01418

18. 5,10-Methenyltetrahydrofolate 5-hydrolase (decyclizing), EC 3.5.4.9, 6.3.4.3
   H2O + (6R)-5,10-methenyltetrahydrofolate ⇌ H(+) + 10-formyltetrahydrofolate(2-)  (intracellular)
   Genes: MYSTI_03493 or MYSTI_04975

19. Formate:tetrahydrofolate ligase (ADP-forming), EC 3.5.4.9, 6.3.4.3
   ATP + formate + (6S)-5,6,7,8-tetrahydrofolate ⇌ 10-formyltetrahydrofolate(2-) + ADP + phosphate  (intracellular)
   Genes: MYSTI_00170 or MYSTI_03106 or MYSTI_03386

20. 5,6,7,8-tetrahydrofolate:NADP+ oxidoreductase, EC 1.5.1.3
   2 H(+) + 2 NADPH + folate ⇌ 2 NADP(+) + (6S)-5,6,7,8-tetrahydrofolate  (intracellular)
   Genes: MYSTI_06564

21. 5,10-methylenetetrahydrofolate:NADP+ oxidoreductase, EC 1.5.1.5
   (6R)-5,10-methylenetetrahydrofolate + NADP(+) ⇌ (6R)-5,10-methenyltetrahydrofolate + NADPH  (intracellular)
   Genes: MYSTI_03493 or MYSTI_04975

22. 5-Formyltetrahydrofolate cyclo-ligase (ADP-forming), EC 6.3.3.2
   H(+) + ATP + 5-Formyltetrahydrofolate ⇌ H(+) + (6R)-5,10-methenyltetrahydrofolate + ADP + phosphate  (intracellular)
   Genes: MYSTI_03438

23. S-Aminomethyldihydrolipoylprotein:(6S)-tetrahydrofolate aminomethyltransferase (ammonia-forming), EC 2.1.2.10
   H2O + (6R)-5,10-methenyltetrahydrofolate ⇌ H(+) + 5-Formyltetrahydrofolate  (intracellular)
   Genes: MYSTI_03502

24. 5,10-Methylenetetrahydrofolate:D-alanine 2-hydroxymethyltransferase, EC 2.1.2.7
   D-alanine zwitterion + (6R)-5,10-methylenetetrahydrofolate + H2O ⇌ 2-methylserine zwitterion + (6S)-5,6,7,8-tetrahydrofolate  (intracellular)
   Genes: MYSTI_03502 or MYSTI_05224